NP_bin_17_pep (JianfengLiu1/Biohydrogen_GEMs_iMeta): Glycine and Serine Metabolism
Organism: an organism or community that the file does not name
6 reactions and 5 genes.
The model file names no subsystems; reactions are grouped by the subsystem or pathway that their identifiers have in BiGG, VMH, KEGG or MetaCyc, so a group may be only a fragment of its pathway.

1. 4-hydroxy-L-threonine aldolase
   4-Hydroxy-L-threonine <-> Glycolaldehyde + Glycine  (cytosol)

2. Glycine hydroxymethyltransferase, reversible, EC 2.1.2.1
   L-Serine + 5,6,7,8-Tetrahydrofolate <-> Glycine + H2O + 5,10-Methylenetetrahydrofolate  (cytosol)
   Genes: NP_bin_17_GM001562

3. Homoserine dehydrogenase  NADH   irreversible, EC 1.1.1.3
   L-Aspartate 4-semialdehyde + H+ + NADH -> L-Homoserine + NAD+  (cytosol)
   Genes: NP_bin_17_GM000707

4. Phosphoglycerate dehydrogenase, EC 1.1.1.95
   3-Phospho-D-glycerate + NAD+ -> 3-Phosphohydroxypyruvate + H+ + NADH  (cytosol)
   Genes: NP_bin_17_GM000618

5. Phosphoserine transaminase, EC 2.6.1.52
   3-Phosphohydroxypyruvate + L-Glutamate -> 2-Oxoglutarate + O-Phospho-L-serine  (cytosol)
   Genes: NP_bin_17_GM000619

6. L-serine deaminase, EC 4.3.1.15, 4.3.1.17, 4.3.1.19
   L-Serine -> Ammonium + Pyruvate  (cytosol)
   Genes: NP_bin_17_GM001901

Genes: NP_bin_17_GM001562, NP_bin_17_GM000707, NP_bin_17_GM000618, NP_bin_17_GM000619, NP_bin_17_GM001901